D-galactose degradation I (Leloir pathway) in an organism or community that the file does not name
Subsystem of Rectum.out.p_ctg.gfa.seq.fa.len.circular.fa.160 (ParkinsonLab/ChickenGIT_modeling), a genome-scale metabolic model of an organism or community that the file does not name. It holds 11 reactions and 3 genes.

- UDP-glucose ⇌ UDP-galactose in the cytosol. UDPglucose 4-epimerase (EC 5.1.3.2), encoded by Rectum_out_p_ctg_gfa_seq_fa_len_circular_1424010_1423015.
- UDP-N-acetylglucosamine ⇌ UDP-N-acetyl-D-galactosamine in the cytosol. UDP-N-acetyl-D-glucosamine 4-epimerase (EC 5.1.3.2), encoded by Rectum_out_p_ctg_gfa_seq_fa_len_circular_1424010_1423015.
- Glucose-1-phosphate ⇌ D-glucose-6-phosphate in the cytosol. alpha-D-Glucose 1-phosphate 1,6-phosphomutase (EC 5.4.2.2, 2.7.5.1), encoded by Rectum_out_p_ctg_gfa_seq_fa_len_circular_1622161_1620587.
- Ribose 1-phosphate ⇌ ribose-5-phosphate in the cytosol. D-Ribose 1,5-phosphomutase (EC 5.4.2.2, 2.7.5.1), encoded by Rectum_out_p_ctg_gfa_seq_fa_len_circular_1622161_1620587.
- ATP + Galactose → ADP + H+ + D-Galactose 1-phosphate in the cytosol. ATP:D-galactose 1-phosphotransferase (EC 2.7.1.6), encoded by Rectum_out_p_ctg_gfa_seq_fa_len_circular_275127_276254.
- dTDPglucose ⇌ dTDP-galactose in the cytosol. dTDPglucose 4-epimerase (EC 5.1.3.2), encoded by Rectum_out_p_ctg_gfa_seq_fa_len_circular_1424010_1423015.
- alpha-D-Hexose 1-phosphate ⇌ alpha-D-Hexose 6-phosphate in the cytosol. alpha-D-Hexose 1-phosphate 1,6-phosphomutase (EC 5.4.2.2, 2.7.5.1), encoded by Rectum_out_p_ctg_gfa_seq_fa_len_circular_1622161_1620587.
- Glucose-1-phosphate ⇌ beta-D-Glucose 6-phosphate in the cytosol. alpha-D-glucose 1,6-phosphomutase (EC 5.4.2.2, 2.7.5.1), encoded by Rectum_out_p_ctg_gfa_seq_fa_len_circular_1622161_1620587.
- Ribose 1-phosphate ⇌ alpha-D-Ribose 5-phosphate in the cytosol. D-Ribose 1,5-phosphomutase (EC 5.4.2.2, 2.7.5.1), encoded by Rectum_out_p_ctg_gfa_seq_fa_len_circular_1622161_1620587.
- ATP + beta D-Galactose → ADP + H+ + D-Galactose 1-phosphate in the cytosol. ATP:D-galactose 1-phosphotransferase (EC 2.7.1.6), encoded by Rectum_out_p_ctg_gfa_seq_fa_len_circular_275127_276254.
- ATP + alpha-D-Galactose → ADP + H+ + D-Galactose 1-phosphate in the cytosol. ATP:D-galactose 1-phosphotransferase (EC 2.7.1.6), encoded by Rectum_out_p_ctg_gfa_seq_fa_len_circular_275127_276254.

Genes: Rectum_out_p_ctg_gfa_seq_fa_len_circular_1424010_1423015, Rectum_out_p_ctg_gfa_seq_fa_len_circular_1622161_1620587, Rectum_out_p_ctg_gfa_seq_fa_len_circular_275127_276254